One subsystem of Lactobacillus plantarum strain DSM 2601 (Tjmoutinho/Lactobacillus), a genome-scale metabolic model of Lactiplantibacillus plantarum: 4 reactions and 4 genes.
The model file names no subsystems; reactions are grouped by the subsystem or pathway that their identifiers have in BiGG, VMH, KEGG or MetaCyc, so a group may be only a fragment of its pathway.

1. N-Acetyl-beta-alanine amidohydrolase, EC 3.5.1.21
   H2O + N-Acetyl-beta-alanine ⇌ Acetate + beta-Alanine  (cytosol)
   Genes: 1590_._345_._peg_._2709

2. 3-aminopropanal:NAD+ oxidoreductase, EC 1.2.1.-, 1.2.1.19, 1.2.1.3
   NADH + 2 H+ + beta-Alanine ⇌ H2O + NAD + 3-Aminopropanal  (cytosol)
   Genes: 1590_._345_._peg_._2963

3. beta-alanyl-CoA ammonia-lyase (acryloyl-CoA-forming), EC 4.3.1.6
   beta-Alanyl-CoA ⇌ NH3 + Acrylyl-CoA  (cytosol)
   Genes: 1590_._345_._peg_._1538

4. L-aspartate 1-carboxy-lyase (beta-alanine-forming), EC 4.1.1.11, 4.1.1.15
   L-Aspartate + H+ → CO2 + beta-Alanine  (cytosol)
   Genes: 1590_._345_._peg_._2599

Subsystem: beta-Alanine metabolism